EMBL GEMs Robinsoniella peoriensis WT: Carbohydrates and related molecules
Organism: Robinsoniella peoriensis WT
11 reactions and 9 genes.
The model file names no subsystems; reactions are grouped by the subsystem or pathway that their identifiers have in BiGG, VMH, KEGG or MetaCyc, so a group may be only a fragment of its pathway.

- H2O + Cellobiose → 2 D-Glucose in the extracellular space. Beta glucosidase  cellobiose (EC 3.2.1.21, 3.2.1.74), encoded by WP_044295201.1.
- H2O + Alpha Methyl D glucoside → D-Glucose + Methanol in the extracellular space. Beta glucosidase  methyl alpha D glucoside (EC 3.2.1.21), encoded by WP_044295201.1.
- H2O + Beta Methylglucoside → D-Glucose + Methanol in the extracellular space. Beta glucosidase (EC 3.2.1.21), encoded by WP_044295201.1.
- 2 Glyoxylate + H+ → CO2 + 2 Hydroxy 3 oxopropanoate in the cytosol. Glyoxalate carboligase (EC 4.1.1.47), no gene assigned.
- (R)-Glycerate + NAD+ ⇌ H+ + NADH + 2 Hydroxy 3 oxopropanoate in the cytosol. 2 hydroxy 3 oxopropionate reductase  NAD (EC 1.1.1, 1.1.1.60), encoded by WP_027294430.1.
- ATP + D Gluconate → 6-Phospho-D-gluconate + ADP + H+ in the cytosol. Gluconokinase (EC 2.7.1.12), encoded by WP_081998740.1.
- ATP + 2-Inosose → ADP + Dihydroxyacetone phosphate + 2 H+ + Malonate semialdehyde in the cytosol. Inositol catabolic reactions  lumped, no gene assigned.
- 3 H2O + Alpha L Arabinan → 3 L-Arabinose in the extracellular space. Alpha N arabinofuranosidase, encoded by WP_027293788.1 or WP_044292906.1.
- 2 H2O + Dextrin → 2 D-Glucose in the cytosol. Maltodextrin glucosidase  dextrin, encoded by WP_044293813.1.
- Beta D glucose 6 phosphate ⇌ Beta D Glucose 1 phosphate in the cytosol. B phosphoglucomutase (EC 5.4.2.6), encoded by WP_027294006.1.
- H2O + Salicin 6-phosphate → D-Glucose 6-phosphate + 2 Hydroxymethyl phenol in the cytosol. Salicin 6 phosphate glucohydrolase (EC 3.2.1.86), encoded by WP_044294309.1 or WP_081998916.1.

Genes: WP_044295201.1, WP_081998740.1, WP_027294430.1, WP_027293788.1, WP_044292906.1, WP_044293813.1, WP_027294006.1, WP_044294309.1, WP_081998916.1